One subsystem of blankName (saracardoso/Metabolic_Models), a genome-scale metabolic model of Homo sapiens: 120 reactions and 134 genes.

1. MAR00738, EC 2.3.1.50
   H+ + palmitoyl-CoA + serine -> 3-dehydrosphinganine + CO2 + CoA  (cytosol)
   Genes: SPTLC1 and SPTLC2 and SPTLC3
   Evidence: PMID 17023427, 9363775, 17331073, 11242114, 10722674, 12704216, 1317856

2. MAR00741, EC 1.1.1.102
   3-dehydrosphinganine + H+ + NADPH -> NADP+ + sphinganine  (cytosol)
   Genes: KDSR
   Evidence: PMID 15328338, 1317856

3. MAR00744, EC 2.7.1.91
   ATP + sphinganine -> ADP + H+ + sphinganine-1-phosphate  (cytosol)
   Genes: SPHK2 or DBP or SPHK1
   Evidence: PMID 10947957, 10751414, 10802064, 11410609, 2061324

4. MAR00746, EC 3.1.3.4
   H2O + sphinganine-1-phosphate -> Pi + sphinganine  (cytosol)
   Genes: PLPP1 or LPIN2 or LPIN3 or LPIN1 or PLPP2 or PLPP3
   Evidence: PMID 12411432, 12815058, 7575445 Closed in the default model.

5. MAR00750, EC 2.3.1.24
   sphinganine + acyl-CoA pool -> CoA + dihydroceramide pool + H+  (cytosol)
   Genes: CERS4 or CERS5 or CERS2 or CERS3 or CERS6 or CERS1
   Evidence: PMID 16793762, 16100120, 18165233, 1317856, 9655376 Closed in the default model.

6. MAR00753, EC 3.5.1.23
   dihydroceramide pool + H2O <-> sphinganine + fatty acid pool  (cytosol)
   Genes: ACER3 or ASAH1 or ACER1 or ACER2 or ASAH2
   Evidence: PMID 12133002, 4475632, 5810070

7. MAR00754, EC 1.14.-.-
   dihydroceramide pool + H+ + NADPH + O2 -> ceramide pool + 2 H2O + NADP+  (cytosol)
   Genes: DEGS1 or DEGS2
   Evidence: PMID 11937514, 9188692, 16137923, 9312549, 9677340, 8449895, 10880336, 10722759, 11937514, 8449895, 11937514, 10722759, 11937514, 8449895, 10880336, 10722759, 10880336 Closed in the default model.

8. MAR00736, EC 2.7.8.27
   ceramide pool + PC-LD pool -> 1,2-diacylglycerol-LD-PC pool + SM pool  (cytosol)
   Genes: SGMS2 or SGMS1
   Evidence: PMID 17449912, 14685263, 19233134, 4339164, 4817756, 17982138

9. MAR00795, EC 3.1.4.12
   H2O + SM pool -> ceramide pool + H+ + phosphocholine  (cytosol)
   Genes: SMPD3 or SMPD2 or SMPD4 or SMPD1 or ENPP7
   Evidence: PMID 10823942, 12885774, 37279 Closed in the default model.

10. MAR00758, EC 2.3.1.24
   ceramide pool + CoA + H+ -> sphingosine + acyl-CoA pool  (cytosol)
   Genes: CERS4 or CERS5 or CERS2 or CERS3 or CERS6 or CERS1
   Evidence: PMID 17713573, 1317856, 9655376

11. MAR00773, EC 2.7.1.91
   ATP + sphingosine -> ADP + H+ + sphingosine-1-phosphate  (cytosol)
   Genes: SPHK2 or DBP or SPHK1
   Evidence: PMID 10947957, 10751414, 10802064, 11410609, 2061324

12. MAR00775, EC 3.1.3.4
   H2O + sphingosine-1-phosphate -> Pi + sphingosine  (cytosol)
   Genes: PLPP1 or LPIN2 or LPIN3 or LPIN1 or PLPP2 or PLPP3
   Evidence: PMID 9705349 Closed in the default model.

13. MAR00779, EC 4.1.2.27
   sphingosine-1-phosphate -> ethanolamine-phosphate + hexadecenal  (cytosol)
   Genes: SGPL1
   Evidence: PMID 18558101, 11018465, 2061324, 5432798 Closed in the default model.

14. MAR00748, EC 4.1.2.27
   ethanolamine-phosphate + hexadecanal -> sphinganine-1-phosphate  (cytosol)
   Genes: SGPL1
   Evidence: PMID 8558101, 11018465, 2061324, 5432798 Closed in the default model.

15. MAR00781, EC 1.3.1.27
   H+ + hexadecenal + NADPH -> hexadecanal + NADP+  (cytosol) Closed in the default model.

16. MAR00760, EC 2.7.1.138
   ATP + ceramide pool -> ADP + ceramide-1P pool + H+  (cytosol)
   Genes: CERK
   Evidence: PMID 11956206

17. MAR00767, EC 3.1.3.4
   ceramide-1P pool + H2O -> ceramide pool + Pi  (cytosol)
   Genes: PLPP1 or LPIN2 or PLPPR2 or PLPPR4 or PLPPR3 or LPIN3 or LPIN1 or PLPP2 or PLPP5 or PLPP3 or PLPP4
   Evidence: PMID 8403799

18. MAR00761, EC 2.4.1.80
   ceramide pool + UDP-glucose -> glucosylceramide pool + H+ + UDP  (cytosol)
   Genes: UGCG
   Evidence: PMID 10856719 Closed in the default model.

19. MAR00762, EC 3.2.1.45
   glucosylceramide pool + H2O -> ceramide pool + glucose  (cytosol)
   Genes: GBA2 or GBA1 or GBA3
   Evidence: PMID 12133002, 4475632, 5810070 Closed in the default model.

20. Ceramide Diffusion
   ceramide pool [extracellular] <-> ceramide pool [cytosol]

21. MAR08245
   H2O + SM pool -> sphingosylphosphorylcholine + fatty acid pool  (cytosol) Closed in the default model.

22. MAR08246, EC 3.1.4.12
   H2O + sphingosylphosphorylcholine -> H+ + phosphocholine + sphingosine  (cytosol)
   Genes: SMPD3 or SMPD2 or SMPD4 or SMPD1 or ENPP7 Closed in the default model.

23. MAR08219
   dihydroceramide pool + NADP+ -> ceramide pool + H+ + NADPH  (cytosol)
   Genes: DEGS1 or DEGS2

24. MAR08220
   dihydroceramide pool + FAD -> ceramide pool + FADH2  (cytosol)
   Genes: DEGS1 or DEGS2 Closed in the default model.

25. RE2675C
   dihydroceramide pool + H+ + NADH + O2 -> ceramide pool + 2 H2O + NAD+  (cytosol)
   Evidence: PMID 10722759, 10880336, 11937514, 8449895 Closed in the default model.

26. MAR00763, EC 2.7.8.3
   CDP-choline + ceramide pool -> CMP + H+ + SM pool  (endoplasmic reticulum)
   Evidence: PMID 10856719, 13610834 Closed in the default model.

27. MAR00783, EC 3.1.3.4
   H2O + sphingosine-1-phosphate -> Pi + sphingosine  (extracellular)
   Genes: PLPP1 or PLPP2 or PLPP3
   Evidence: PMID 9705349 Closed in the default model.

28. MAR08147, EC 2.4.1.-
   glucosylceramide pool + UDP-galactose -> H+ + LacCer pool + UDP  (Golgi apparatus)
   Genes: B3GNT3 Closed in the default model.

29. MAR08148, EC 2.4.1.228
   LacCer pool + UDP-galactose -> globotriaosylceramide + H+ + UDP  (Golgi apparatus)
   Genes: A4GALT

30. MAR08149, EC 2.4.1.79
   globotriaosylceramide + UDP-N-acetyl-D-galactosamine -> globoside + H+ + UDP  (Golgi apparatus)
   Genes: B3GALNT1

31. MAR08150, EC 2.4.1.-
   globoside + UDP-galactose -> galactosylgloboside + H+ + UDP  (Golgi apparatus)
   Genes: B3GALT5

32. MAR08151, EC 2.4.1.-
   galactosylgloboside + UDP-N-acetylglucosamine -> glcnac-gal-globoside + H+ + UDP  (Golgi apparatus)
   Genes: B3GNT3 Closed in the default model.

33. MAR08152, EC 2.4.1.-
   glcnac-gal-globoside + UDP-galactose -> gal-glcnac-gal-globoside + H+ + UDP  (Golgi apparatus)
   Genes: B3GNT3 Closed in the default model.

34. MAR08155, EC 2.4.99.4
   CMP-N-acetylneuraminate + galactosylgloboside -> CMP + H+ + sialyl-galactosylgloboside  (Golgi apparatus)
   Genes: ST3GAL1 or ST3GAL4 or ST3GAL2

35. MAR08156, EC 2.4.99.-
   CMP-N-acetylneuraminate + sialyl-galactosylgloboside -> CMP + H+ + sialyl(1,3)-sialyl(2,6)-galactosylgloboside  (Golgi apparatus)
   Genes: ST6GALNAC2 Closed in the default model.

36. MAR08159, EC 2.4.99.-
   CMP-N-acetylneuraminate + sialyl-galactosylgloboside -> CMP + H+ + sialyl(2,3)-sialyl(2,6)-galactosylgloboside  (Golgi apparatus)
   Genes: ST6GALNAC2 Closed in the default model.

37. MAR08162, EC 2.4.99.8
   CMP-N-acetylneuraminate + sialyl-galactosylgloboside -> CMP + disialylgalactosylgloboside + H+  (Golgi apparatus)
   Genes: ST8SIA1

38. MAR08221, EC 2.4.1.69
   galactosylgloboside + GDP-L-fucose -> fucosyl-galactosylgloboside + GDP + H+  (Golgi apparatus)
   Genes: FUT1 or FUT2 Closed in the default model.

39. MAR08194, EC 2.4.1.-
   globoside + N-acetylgalactosamine -> beta-GalNAc-globoside + H2O  (Golgi apparatus)
   Genes: B3GNT3 Closed in the default model.

40. MAR08198, EC 2.4.1.88
   globoside + UDP-N-acetyl-D-galactosamine -> alpha-GalNAc-globoside + H+ + UDP  (Golgi apparatus)
   Genes: GBGT1

41. MAR08249, EC 2.4.1.-
   globotriaosylceramide + UDP-galactose -> galthcrm heparan sulfate + H+ + UDP  (Golgi apparatus)
   Genes: B3GNT3 Closed in the default model.

42. MAR08250, EC 2.4.1.-
   galthcrm heparan sulfate + UDP-galactose -> galgalthcrm heparan sulfate + H+ + UDP  (Golgi apparatus)
   Genes: B3GNT3 Closed in the default model.

43. MAR08251, EC 2.4.1.-
   galgalthcrm heparan sulfate + UDP-galactose -> galgalgalthcrm heparan sulfate + H+ + UDP  (Golgi apparatus)
   Genes: B3GNT3 Closed in the default model.

44. MAR08165, EC 2.4.1.92
   LacCer pool + UDP-N-acetyl-D-galactosamine -> GA2 + H+ + UDP  (Golgi apparatus)
   Genes: B4GALNT1 Closed in the default model.

45. MAR08166, EC 2.4.1.62
   GA2 + UDP-galactose -> GA1 + H+ + UDP  (Golgi apparatus)
   Genes: B3GALT4

46. MAR08167, EC 2.4.99.4
   CMP-N-acetylneuraminate + GA1 -> CMP + GM1b + H+  (Golgi apparatus)
   Genes: ST3GAL1 or ST3GAL4 or ST3GAL2

47. MAR08168, EC 2.4.99.-, 2.4.99.7
   CMP-N-acetylneuraminate + GM1b -> CMP + GD1alpha + H+  (Golgi apparatus)
   Genes: ST6GALNAC5 or ST6GALNAC4 or ST6GALNAC6 or ST6GALNAC3 Closed in the default model.

48. MAR08169, EC 2.4.99.-
   CMP-N-acetylneuraminate + GD1alpha -> CMP + GT1aalpha + H+  (Golgi apparatus)
   Genes: ST6GALNAC2 Closed in the default model.

49. MAR08170, EC 2.4.99.-
   CMP-N-acetylneuraminate + GT1aalpha -> CMP + GQ1balpha + H+  (Golgi apparatus)
   Genes: ST6GALNAC2

50. MAR08171, EC 2.4.99.-
   CMP-N-acetylneuraminate + GM1b -> CMP + GD1c + H+  (Golgi apparatus)
   Genes: ST8SIA5
   Evidence: PMID 9199191

51. MAR08172, EC 2.4.99.-
   CMP-N-acetylneuraminate + GA2 -> CMP + GM2alpha + H+  (Golgi apparatus)
   Genes: ST6GALNAC2 Closed in the default model.

52. MAR08173, EC 2.4.1.-
   GM2alpha + UDP-galactose -> GM1alpha + H+ + UDP  (Golgi apparatus)
   Genes: B3GNT3 Closed in the default model.

53. MAR08174, EC 2.4.99.-
   CMP-N-acetylneuraminate + GM1alpha -> CMP + GD1beta + H+  (Golgi apparatus)
   Genes: ST6GALNAC2 Closed in the default model.

54. MAR08184, EC 2.4.99.9
   CMP-N-acetylneuraminate + LacCer pool -> CMP + GM3 + H+  (Golgi apparatus)
   Genes: ST3GAL5

55. MAR08179
   CMP-N-acetylneuraminate + GM3 -> CMP + GD3 + H+  (Golgi apparatus)
   Genes: ST8SIA1

56. MAR08180, EC 2.4.99.-
   CMP-N-acetylneuraminate + GD3 -> CMP + GT3 + H+  (Golgi apparatus)
   Genes: ST8SIA5
   Evidence: PMID 9199191

57. MAR08192, EC 2.4.1.92
   GT3 + UDP-N-acetyl-D-galactosamine -> GT2 + H+ + UDP  (Golgi apparatus)
   Genes: B4GALNT1

58. MAR08187, EC 2.4.1.62
   GT2 + UDP-galactose -> GT1c + H+ + UDP  (Golgi apparatus)
   Genes: B3GALT4

59. MAR08176, EC 2.4.99.-
   CMP-N-acetylneuraminate + GT1c -> CMP + GQ1c + H+  (Golgi apparatus)
   Genes: ST6GALNAC2

60. MAR08177, EC 2.4.99.-
   CMP-N-acetylneuraminate + GQ1c -> CMP + GP1c + H+  (Golgi apparatus)
   Genes: ST8SIA5
   Evidence: PMID 1606358 Closed in the default model.

61. MAR08183, EC 2.4.99.-
   CMP-N-acetylneuraminate + GQ1c -> CMP + GP1calpha + H+  (Golgi apparatus)
   Genes: ST8SIA5

62. MAR08228
   acetyl-CoA + GT3 -> 9-O-acetylated-GT3 + CoA  (Golgi apparatus)
   Genes: SLC33A1 Closed in the default model.

63. MAR08191, EC 2.4.1.92
   GD3 + UDP-N-acetyl-D-galactosamine -> GD2 + H+ + UDP  (Golgi apparatus)
   Genes: B4GALNT1

64. MAR08186, EC 2.4.1.62
   GD2 + UDP-galactose -> GD1b + H+ + UDP  (Golgi apparatus)
   Genes: B3GALT4

65. MAR08189, EC 2.4.99.4
   CMP-N-acetylneuraminate + GD1b -> CMP + GT1b + H+  (Golgi apparatus)
   Genes: ST3GAL1 or ST3GAL4 or ST3GAL2

66. MAR08178, EC 2.4.99.-
   CMP-N-acetylneuraminate + GT1b -> CMP + GQ1balpha + H+  (Golgi apparatus)
   Genes: ST6GALNAC6

67. MAR08181, EC 2.4.99.-
   CMP-N-acetylneuraminate + GT1b -> CMP + GQ1b + H+  (Golgi apparatus)
   Genes: ST8SIA5
   Evidence: PMID 9199191 Closed in the default model.

68. MAR08226
   acetyl-CoA + GD3 -> 9-O-acetylated-GD3 + CoA  (Golgi apparatus)
   Genes: SLC33A1 Closed in the default model.

69. MAR08190, EC 2.4.1.92
   GM3 + UDP-N-acetyl-D-galactosamine -> GM2 + H+ + UDP  (Golgi apparatus)
   Genes: B4GALNT1 Closed in the default model.

70. MAR08185, EC 2.4.1.62
   GM2 + UDP-galactose -> GM1 + H+ + UDP  (Golgi apparatus)
   Genes: B3GALT4

71. MAR08188, EC 2.4.99.4
   CMP-N-acetylneuraminate + GM1 -> CMP + GD1a + H+  (Golgi apparatus)
   Genes: ST3GAL1 or ST3GAL4 or ST3GAL2

72. MAR08175, EC 2.4.99.-
   CMP-N-acetylneuraminate + GD1a -> CMP + GT1aalpha + H+  (Golgi apparatus)
   Genes: ST6GALNAC6

73. MAR08182, EC 2.4.99.-
   CMP-N-acetylneuraminate + GD1a -> CMP + GT1a + H+  (Golgi apparatus)
   Genes: ST8SIA5
   Evidence: PMID 9199191 Closed in the default model.

74. MAR08197
   beta-GalNAc-globoside + H+ + UDP -> globoside + UDP-N-acetyl-D-galactosamine  (lysosome) Closed in the default model.

75. MAR08201, EC 3.2.1.49
   alpha-GalNAc-globoside + H+ + UDP -> globoside + UDP-N-acetyl-D-galactosamine  (lysosome)
   Genes: NAGA

76. MAR00786, EC 3.2.1.23
   H2O + LacCer pool -> galactose + glucosylceramide pool  (lysosome)
   Genes: LCT and GLB1L and GLB1 and TMPPE Closed in the default model.

77. MAR08206, EC 2.8.2.11
   D-galactosyl-N-acylsphingosine + PAPS -> H+ + PAP + sulfatide galactocerebroside  (Golgi apparatus)
   Genes: GAL3ST1 Closed in the default model.

78. MAR08209
   H2O + sulfatide galactocerebroside -> D-galactosyl-N-acylsphingosine + H+ + sulfate  (lysosome)
   Genes: ARSA Closed in the default model.

79. MAR08210, EC 3.2.1.46
   D-galactosyl-N-acylsphingosine + H2O -> ceramide pool + galactose  (lysosome)
   Genes: GALC Closed in the default model.

80. MAR08211
   ceramide pool + H2O -> sphingosine + fatty acid pool  (lysosome)
   Genes: ASAH1

81. MAR08212, EC 2.8.2.11
   digalactosylceramide + PAPS -> digalactosylceramidesulfate + H+ + PAP  (Golgi apparatus)
   Genes: GAL3ST1 Closed in the default model.

82. MAR08217, EC 3.2.1.22
   digalactosylceramide + H2O -> D-galactosyl-N-acylsphingosine + galactose  (lysosome)
   Genes: GLA Closed in the default model.

83. MAR08224
   acetyl-CoA + GD3 -> 9-O-acetylated-GD3 + CoA  (cytosol)
   Genes: SLC33A1

84. MAR08227
   acetyl-CoA + GT3 -> 9-O-acetylated-GT3 + CoA  (cytosol)
   Genes: SLC33A1

85. MAR08233, EC 3.1.3.-
   H2O + sphinganine-1-phosphate -> Pi + sphinganine  (endoplasmic reticulum)
   Genes: SGPP1 Closed in the default model.

86. MAR08235, EC 3.1.3.-
   H2O + sphingosine-1-phosphate -> Pi + sphingosine  (endoplasmic reticulum)
   Genes: SGPP1 Closed in the default model.

87. MAR08238, EC 4.1.2.27
   H2O + sphingosine-1-phosphate -> ethanolamine-phosphate + H+ + palmitate  (endoplasmic reticulum)
   Genes: SGPL1 Closed in the default model.

88. MAR08248, EC 2.4.1.80
   ceramide pool + UDP-glucose -> glucosylceramide pool + H+ + UDP  (endoplasmic reticulum)
   Genes: UGCG Closed in the default model.

89. MAR00765, EC 2.4.1.-
   glucosylceramide pool + UDP-galactose -> H+ + LacCer pool + UDP  (endoplasmic reticulum)
   Genes: GLT8D1 or B4GALT7 or PIGV or PIGB or POMGNT1 or B4GALT1 or UGGT2 or GALNTL5 or GALNT7 or B4GALT2 or A4GNT or B4GALT6 or PIGZ or GLT8D2 or B4GALT4 or GCNT7 or STT3A or UGGT1 or B4GALNT3 or PIGM or OGT or GBGT1 or B3GNT7 or B4GALT5 or B4GALT3 or B3GALT2 or B3GALNT2 or POGLUT1 or STT3B or B4GALNT2 or MGAT5B or B3GNT2 or B3GALT1 or FUT9 or POFUT3 or QTGAL or B3GNT4 or B3GNT5 or B3GNT8 or B3GNT3 or FUT7 or B4GALNT4 or B3GALT5 or B3GLCT or ALG1L1P or FUT4 or POFUT4 or B3GNT6 or GLT6D1 or MGAT4D or B3GNT9 or ALG1L2
   Evidence: PMID 10856719 Closed in the default model.

90. Beta-1, 4 N-Acetylgalactosaminyltransferase, EC 2.4.1.92
   UDP-N-acetyl-D-galactosamine + Galactosyl Glucosyl Ceramide -> GA2 + H+ + UDP  (Golgi apparatus)
   Genes: B4GALNT1
   Evidence: PMID 1601877, 8702839

91. Beta-Galactosidase, Lysosomal
   H2O + Ganglioside Gm1 -> galactose + GM2  (lysosome)
   Genes: CTSA or GALNS or GLB1 or GM2A or PSAP or NEU1 Closed in the default model.

92. Hexosaminidase A, Lysosomal
   GM2 + H2O -> GM3 + N-acetylgalactosamine  (lysosome)
   Genes: HEXB and GM2A and HEXA

93. Sialidase, Lysosomal (Neu1)
   GM3 + H2O -> N-acetylneuraminate + Galactosyl Glucosyl Ceramide  (lysosome)
   Genes: CTSA and GALNS and GLB1 and NEU1

94. Beta-Galactosidase, Lysosomal
   H2O + GA1 -> galactose + GA2  (lysosome)
   Genes: CTSA or GALNS or GLB1 or GM2A or PSAP or NEU1

95. Hexosaminidase A;Lysosomal Or Hexosaminidase B;Lysosomal
   H2O + GA2 -> N-acetylgalactosamine + Galactosyl Glucosyl Ceramide  (lysosome)
   Genes: (HEXB and GM2A and HEXA) or (HEXB and GM2A)

96. Beta-Galactosidase, Lysosomal
   H2O + GD1b -> galactose + GD2  (lysosome)
   Genes: GLB1

97. Hexosaminidase A, Lysosomal
   H2O + GD2 -> N-acetylgalactosamine + GD3  (lysosome)
   Genes: HEXB and HEXA

98. Alpha-Galactosidase, Lysosomal
   globotriaosylceramide + H2O -> galactose + Galactosyl Glucosyl Ceramide  (lysosome)
   Genes: GLA and PSAP

99. Sialidase, Cytosol (Neu2)
   GD1a + H2O -> N-acetylneuraminate + Ganglioside Gm1  (cytosol)
   Genes: NEU2 Closed in the default model.

100. Sialidase, Cytosol (Neu2)
   H2O + Ganglioside Gm1 -> GA1 + N-acetylneuraminate  (cytosol)
   Genes: NEU2

101. Sialidase, Cytosol (Neu2)
   GD1b + H2O -> N-acetylneuraminate + Ganglioside Gm1  (cytosol)
   Genes: NEU2

102. Sialidase, Plasma Membrane (Neu3)
   GD1c + H2O -> N-acetylneuraminate + GM1b  (extracellular) Closed in the default model.

103. Sialidase, Plasma Membrane (Neu3)
   H2O + GM1b -> N-acetylneuraminate + GA1  (extracellular)
   Genes: NEU3 Closed in the default model.

104. Sialidase, Plasma Membrane (Neu3)
   H2O + GD1a -> N-acetylneuraminate + Ganglioside Gm1  (extracellular)
   Genes: NEU3 Closed in the default model.

105. Sialidase, Plasma Membrane (Neu3)
   GQ1b + H2O -> N-acetylneuraminate + GT1b  (extracellular)
   Genes: NEU3 Closed in the default model.

106. Sialidase, Plasma Membrane (Neu3)
   H2O + GT1b -> N-acetylneuraminate + GD1b  (extracellular)
   Genes: NEU3 Closed in the default model.

107. Sialidase, Plasma Membrane (Neu3)
   H2O + GD1b -> N-acetylneuraminate + Ganglioside Gm1  (extracellular)
   Genes: NEU3 Closed in the default model.

108. Sialidase, Plasma Membrane (Neu3)
   H2O + GD2 -> GM2 + N-acetylneuraminate  (extracellular)
   Genes: NEU3 Closed in the default model.

109. Hexosaminidase A, Plasma Membrane
   H2O + GM2 -> N-acetylgalactosamine + GM3  (extracellular)
   Genes: HEXB and GM2A and HEXA

110. Sialidase, Plasma Membrane (Neu3)
   H2O + GM3 -> N-acetylneuraminate + Galactosyl Glucosyl Ceramide  (extracellular)
   Genes: NEU3 Closed in the default model.

111. Beta-Galactosidase, Plasma Membrane
   H2O + Galactosyl Glucosyl Ceramide -> galactose + glucosylceramide pool  (extracellular)
   Genes: GLB1

112. MAR00766, EC 3.2.1.23
   galactose + glucosylceramide pool -> H2O + LacCer pool  (extracellular)
   Genes: LCT or GLB1L or GLB1
   Evidence: PMID 12133002, 4475632, 5810070

113. Beta-Glucosidase, Plasma Membrane (Gba2)
   glucosylceramide pool + H2O -> glucose + ceramide pool  (extracellular)
   Genes: GBA2 Closed in the default model.

114. Sphingomyelin Synthase 2
   PC-LD pool + ceramide pool -> SM pool + 1,2-diacylglycerol-LD-PC pool  (extracellular)
   Genes: SGMS2 Closed in the default model.

115. Alpha-N-Acetylneuraminate Alpha-2, 8-Sialyltransferase
   GM3 + CMP-N-acetylneuraminate -> CMP + H+ + GD3  (extracellular)
   Genes: ST8SIA4

116. Sialidase, Plasma Membrane (Neu3)
   H2O + GD3 -> N-acetylneuraminate + GM3  (extracellular)
   Genes: NEU3 Closed in the default model.

117. MAR00735, EC 2.7.8.27
   ceramide pool + PC-LD pool -> SM pool + 1,2-diacylglycerol-LD-PC pool  (Golgi apparatus)
   Genes: SGMS2 or SGMS1
   Evidence: PMID 17449912, 14976195, 14685263, 4339164, 4817756 Closed in the default model.

118. MAR08242, EC 3.1.4.12
   H2O + SM pool -> ceramide pool + H+ + phosphocholine  (Golgi apparatus)
   Genes: SMPD3 Closed in the default model.

119. Sphingomyelin Synthase
   ceramide pool + PC-LD pool -> SM pool + 1,2-diacylglycerol-LD-PC pool  (nucleus) Closed in the default model.

120. Neutral Sphingomyelinase
   H2O + SM pool -> H+ + ceramide pool + phosphocholine  (nucleus)
   Genes: SMPD3 Closed in the default model.

Genes: SGMS2, SGMS1, SPTLC1, SPTLC2, SPTLC3, KDSR, SPHK2, DBP, SPHK1, PLPP1, LPIN2, LPIN3, LPIN1, PLPP2, PLPP3, SGPL1, CERS4, CERS5, CERS2, CERS3, CERS6, CERS1, ACER3, ASAH1, ACER1, ACER2, ASAH2, DEGS1, DEGS2, CERK, UGCG, GBA2, GBA1, GBA3, GLT8D1, B4GALT7, PIGV, PIGB, POMGNT1, B4GALT1, UGGT2, GALNTL5, GALNT7, B4GALT2, A4GNT, B4GALT6, PIGZ, GLT8D2, B4GALT4, GCNT7, STT3A, UGGT1, B4GALNT3, PIGM, OGT, GBGT1, B3GNT7, B4GALT5, B4GALT3, B3GALT2, B3GALNT2, POGLUT1, STT3B, B4GALNT2, MGAT5B, B3GNT2, B3GALT1, FUT9, POFUT3, QTGAL, B3GNT4, B3GNT5, B3GNT8, B3GNT3, FUT7, B4GALNT4, B3GALT5, B3GLCT, ALG1L1P, FUT4, POFUT4, B3GNT6, GLT6D1, MGAT4D, B3GNT9, ALG1L2, LCT, GLB1L, GLB1, PLPPR2, PLPPR4, PLPPR3, PLPP5, PLPP4, SMPD3, SMPD2, SMPD4, SMPD1, ENPP7, A4GALT, B3GALNT1, ST3GAL1, ST3GAL4, ST3GAL2, ST6GALNAC2, ST8SIA1, B4GALNT1, B3GALT4, ST6GALNAC5, ST6GALNAC4, ST6GALNAC6, ST6GALNAC3, ST8SIA5, ST3GAL5, NAGA, TMPPE, GAL3ST1, ARSA, GALC, GLA, FUT1, FUT2, SLC33A1, SGPP1, CTSA, GALNS, GM2A, PSAP, NEU1, HEXB, HEXA, NEU2, NEU3, ST8SIA4

Subsystem: Sphingolipid metabolism